Pathway: Tyrosine metabolism - Bacillus sp. KICET-3
KEGG pathway bakc00350
Organism: Bacillus sp. KICET-3 (Prokaryotes > Bacteria > Bacilli > Bacillus)
Derived from the reference map by orthology, which does not show that the pathway is active here.
Only part of this genome's gene assignments is listed here.
Class: Metabolism > Amino acid metabolism

[Reactions]
- L-Tyrosine <=> 3-(4-Hydroxyphenyl)pyruvate. L-Tyrosine + 2-Oxoglutarate <=> 3-(4-Hydroxyphenyl)pyruvate + L-Glutamate (R00734, EC 2.6.1.9). Catalysed by histidinol-phosphate aminotransferase: hisC (R5H20_13745).
